De Novo Triacylglycerol Biosynthesis TG(10:0/a-17:0/a-17:0) (SMP0105098, PW106139)

Organism: Rattus norvegicus
Category: Metabolic

Summary
A triglyceride (TG, triacylglycerol, TAG, or triacylglyceride) is an ester derived from glycerol and three fatty acids. Triglycerides are the main constituents of body fat in humans and other animals, as well as vegetable fat. They are also present in the blood to enable the bidirectional transference of adipose fat and blood glucose from the liver, and are a major component of human skin oils (Wikipedia). De novo biosynthesis of triglycerides is also known as the phosphatidic acid pathway, and it is mainly associated with the liver and adipose tissue. All membrane-localized enzymes are coloured dark green in the image. First, dihydroxyacetone phosphate (or glycerone phosphate) from glycolysis is used by the cytosolic enzyme glycerol-3-phosphate dehydrogenase [NAD(+)] to synthesize sn-glycerol 3-phosphate. Second, the mitochondrial outer membrane enzyme glycerol-3-phosphate acyltransferase esterifies an acyl-group to the sn-1 position of sn-glycerol 3-phosphate to form 1-acyl-sn-glycerol 3-phosphate (lysophosphatidic acid or LPA). The next three steps are localized to the endoplasmic reticulum membrane. The enzyme 1-acyl-sn-glycerol-3-phosphate acyltransferase converts LPA into phosphatidic acid (1,2-diacyl-sn-glycerol 3-phosphate) by esterifying an acyl-group to the sn-2 position of the glycerol backbone. Next, magnesium-dependent phosphatidate phosphatase catalyzes the conversion of phosphatidic acid into diacylglycerol. Last, the enzyme diacylglycerol O-acyltransferase synthesizes triacylglycerol from diacylglycerol and a fatty acyl-CoA.

Reactions and transport
1. NADH + Dihydroxyacetone phosphate + Hydrogen Ion => NAD + Glycerol 3-phosphate; catalyst: Glycerol-3-phosphate dehydrogenase [NAD(+)], cytoplasmic (Gpd1l)
2. Decanoyl-CoA + Glycerol 3-phosphate => Coenzyme A + LPA(10:0/0:0); catalyst: Glycerol-3-phosphate acyltransferase 2, mitochondrial (Gpat2)
3. Transport: LPA(10:0/0:0) [Mitochondrial Outer Membrane] => LPA(10:0/0:0) [Endoplasmic Reticulum Membrane]
4. Anteisoheptadecanoyl-CoA + LPA(10:0/0:0) => Coenzyme A + PA(10:0/a-17:0); catalyst: 1-acylglycerol-3-phosphate O-acyltransferase 1
5. PA(10:0/a-17:0) + Water => DG(10:0/a-17:0/0:0) + Phosphate; catalyst: Lipin 2
6. Anteisoheptadecanoyl-CoA + DG(10:0/a-17:0/0:0) => Coenzyme A + TG(10:0/a-17:0/a-17:0); catalyst: Diacylglycerol O-acyltransferase (Dgat1)

Linked pathways
Glycolysis via Dihydroxyacetone phosphate

Proteins
Glycerol-3-phosphate dehydrogenase [NAD(+)] (Gpd1l, D3ZAP9); Glycerol-3-phosphate acyltransferase 2, mitochondrial (Gpat2, D3ZI76); 1-acylglycerol-3-phosphate O-acyltransferase 1; Lipin 2; Diacylglycerol O-acyltransferase 1 (Dgat1, Q9ERM3)

Metabolites
Anteisoheptadecanoyl-CoA; Coenzyme A; DG(10:0/a-17:0/0:0); Decanoyl-CoA; Dihydroxyacetone phosphate; Glycerol 3-phosphate; Hydrogen Ion; LPA(10:0/0:0); NAD; NADH; PA(10:0/a-17:0); Phosphate; TG(10:0/a-17:0/a-17:0); Water